A KEGG organism pathway
Organism: Rhodococcus erythropolis CCM2595 (Prokaryotes > Bacteria > Actinomycetota > Rhodococcus) (part 3 of 10)
The steps and any description are KEGG's general ones. This genome's genes are matched to them by orthology.

Reaction sequence 17:
- Alternative to steps 2-3: 2-Methylcitrate <=> (Z)-But-2-ene-1,2,3-tricarboxylate. 2-Methylcitrate <=> (Z)-But-2-ene-1,2,3-tricarboxylate + H2O (R04424, EC 4.2.1.79). Catalysed by 2-methylcitrate dehydratase: O5Y_23870.
Step 4: (Z)-But-2-ene-1,2,3-tricarboxylate <=> (2S,3R)-3-Hydroxybutane-1,2,3-tricarboxylate. (2S,3R)-3-Hydroxybutane-1,2,3-tricarboxylate <=> (Z)-But-2-ene-1,2,3-tricarboxylate + H2O (R04425, EC 4.2.1.99). Catalysed by aconitate hydratase A / 2-methylisocitrate dehydratase: O5Y_14060.
Step 5: (2S,3R)-3-Hydroxybutane-1,2,3-tricarboxylate <=> Succinate. (2S,3R)-3-Hydroxybutane-1,2,3-tricarboxylate <=> Pyruvate + Succinate (R00409, EC 4.1.3.30). Catalysed by isocitrate/methylisocitrate lyase: O5Y_07490; methylisocitrate lyase: O5Y_23865.
Step 6: Succinate <=> Fumarate. Reaction R02164 (sdhA1, sdhA2, sdhB, O5Y_26370, O5Y_09830, O5Y_26360, O5Y_09825), as in step 8 of reaction sequence 3.
Step 7: Fumarate <=> (S)-Malate. Reaction R01082 (O5Y_19695, fumC), as in step 9 of reaction sequence 3.
Step 8: (S)-Malate <=> Oxaloacetate. Reaction R00342 (O5Y_13405), as in step 10 of reaction sequence 3. Alternatively: Reaction R00361 (O5Y_11945), as in step 10 of reaction sequence 3.

Reaction sequence 18:
Step 1: Phosphoenolpyruvate + D-Erythrose 4-phosphate <=> 2-Dehydro-3-deoxy-D-arabino-heptonate 7-phosphate. Phosphoenolpyruvate + D-Erythrose 4-phosphate + H2O <=> 2-Dehydro-3-deoxy-D-arabino-heptonate 7-phosphate + Orthophosphate (R01826, EC 2.5.1.54). Catalysed by 3-deoxy-7-phosphoheptulonate synthase: O5Y_16390, O5Y_22190.
Step 2: 2-Dehydro-3-deoxy-D-arabino-heptonate 7-phosphate <=> 3-Dehydroquinate. 2-Dehydro-3-deoxy-D-arabino-heptonate 7-phosphate <=> 3-Dehydroquinate + Orthophosphate (R03083, EC 4.2.3.4). Catalysed by 3-dehydroquinate synthase: aroB (O5Y_13685).
Step 3: 3-Dehydroquinate <=> 3-Dehydroshikimate. 3-Dehydroquinate <=> 3-Dehydroshikimate + H2O (R03084, EC 4.2.1.10). Catalysed by 3-dehydroquinate dehydratase II: O5Y_13690, O5Y_17585.
Step 4: 3-Dehydroshikimate <=> Shikimate. Shikimate + NADP+ <=> 3-Dehydroshikimate + NADPH + H+ (R02413, EC 1.1.1.25). Catalysed by shikimate dehydrogenase: O5Y_18480.
Step 5: Shikimate <=> Shikimate 3-phosphate. ATP + Shikimate <=> ADP + Shikimate 3-phosphate (R02412, EC 2.7.1.71). Catalysed by shikimate kinase: O5Y_13680.
Step 6: Shikimate 3-phosphate <=> 5-O-(1-Carboxyvinyl)-3-phosphoshikimate. Phosphoenolpyruvate + Shikimate 3-phosphate <=> Orthophosphate + 5-O-(1-Carboxyvinyl)-3-phosphoshikimate (R03460, EC 2.5.1.19). Catalysed by 3-phosphoshikimate 1-carboxyvinyltransferase: O5Y_10430.
Step 7: 5-O-(1-Carboxyvinyl)-3-phosphoshikimate <=> Chorismate. 5-O-(1-Carboxyvinyl)-3-phosphoshikimate <=> Chorismate + Orthophosphate (R01714, EC 4.2.3.5). Catalysed by chorismate synthase: O5Y_13675.

Reaction sequence 19:
Step 1: UDP <=> dUDP. Reaction R02018 (O5Y_11005, O5Y_09380, nrdF), as in step 7 of reaction sequence 15.
Step 2: dUDP <=> dUTP. Reaction R02331 (ndk), as in step 8 of reaction sequence 15.
Step 3: dUTP <=> dUMP. dUTP + H2O <=> dUMP + Diphosphate (R02100, EC 3.6.1.23). Catalysed by dUTP diphosphatase: dut (O5Y_12990).
Step 4: dUMP <=> dTMP. dUMP + 5,10-Methylenetetrahydrofolate <=> Dihydrofolate + dTMP (R02101, EC 2.1.1.45). Catalysed by thymidylate synthase: thyA (O5Y_20960). Alternatively: 5,10-Methylenetetrahydrofolate + dUMP + NADPH + H+ <=> Tetrahydrofolate + dTMP + NADP+ (R06613, EC 2.1.1.148). Catalysed by thymidylate synthase (FAD): thyX (O5Y_12540).
Step 5: dTMP <=> dTDP. ATP + dTMP <=> ADP + dTDP (R02094, EC 2.7.4.9). Catalysed by dTMP kinase: O5Y_10355.
Step 6: dTDP <=> dTTP. ATP + dTDP <=> ADP + dTTP (R02093, EC 2.7.4.6). Catalysed by nucleoside-diphosphate kinase: ndk.

Reaction sequence 20:
Step 1: D-Fructose 6-phosphate <=> D-Glucosamine 6-phosphate. L-Glutamine + D-Fructose 6-phosphate <=> L-Glutamate + D-Glucosamine 6-phosphate (R00768, EC 2.6.1.16). Catalysed by glutamine---fructose-6-phosphate transaminase (isomerizing): O5Y_09140.
Step 2: D-Glucosamine 6-phosphate <=> alpha-D-Glucosamine 1-phosphate. alpha-D-Glucosamine 1-phosphate <=> D-Glucosamine 6-phosphate (R02060, EC 5.4.2.10). Catalysed by phosphoglucosamine mutase: glmM (O5Y_09120).
Step 3: alpha-D-Glucosamine 1-phosphate <=> N-Acetyl-alpha-D-glucosamine 1-phosphate. Acetyl-CoA + alpha-D-Glucosamine 1-phosphate <=> CoA + N-Acetyl-alpha-D-glucosamine 1-phosphate (R05332, EC 2.3.1.157). Catalysed by bifunctional UDP-N-acetylglucosamine pyrophosphorylase / glucosamine-1-phosphate N-acetyltransferase: glmU (O5Y_20200).
Step 4: N-Acetyl-alpha-D-glucosamine 1-phosphate <=> UDP-N-acetyl-alpha-D-glucosamine. UTP + N-Acetyl-alpha-D-glucosamine 1-phosphate <=> Diphosphate + UDP-N-acetyl-alpha-D-glucosamine (R00416, EC 2.7.7.23). Catalysed by bifunctional UDP-N-acetylglucosamine pyrophosphorylase / glucosamine-1-phosphate N-acetyltransferase: glmU.
Step 5: UDP-N-acetyl-alpha-D-glucosamine <=> UDP-N-acetyl-3-(1-carboxyvinyl)-D-glucosamine. Phosphoenolpyruvate + UDP-N-acetyl-alpha-D-glucosamine <=> UDP-N-acetyl-3-(1-carboxyvinyl)-D-glucosamine + Orthophosphate (R00660, EC 2.5.1.7). Catalysed by UDP-N-acetylglucosamine 1-carboxyvinyltransferase: O5Y_18090.
Step 6: UDP-N-acetyl-3-(1-carboxyvinyl)-D-glucosamine <=> UDP-N-acetylmuramate. UDP-N-acetylmuramate + NAD+ <=> UDP-N-acetyl-3-(1-carboxyvinyl)-D-glucosamine + NADH + H+ (R03191, EC 1.3.1.98). Catalysed by UDP-N-acetylmuramate dehydrogenase: murB (O5Y_07645). Alternatively: UDP-N-acetylmuramate + NADP+ <=> UDP-N-acetyl-3-(1-carboxyvinyl)-D-glucosamine + NADPH + H+ (R03192, EC 1.3.1.98). Catalysed by UDP-N-acetylmuramate dehydrogenase: murB.

Reaction sequence 21:
Step 1: L-Glutamate <=> N-Acetyl-L-glutamate. Acetyl-CoA + L-Glutamate <=> CoA + N-Acetyl-L-glutamate (R00259, EC 2.3.1.1). Catalysed by amino-acid N-acetyltransferase: O5Y_12575; glutamate N-acetyltransferase / amino-acid N-acetyltransferase: argJ (O5Y_15150); N-acetylglutamate synthase: O5Y_07065.
Step 2: N-Acetyl-L-glutamate <=> N-Acetyl-L-glutamate 5-phosphate. ATP + N-Acetyl-L-glutamate <=> ADP + N-Acetyl-L-glutamate 5-phosphate (R02649, EC 2.7.2.8). Catalysed by acetylglutamate kinase: O5Y_15145.
Step 3: N-Acetyl-L-glutamate 5-phosphate <=> N-Acetyl-L-glutamate 5-semialdehyde. N-Acetyl-L-glutamate 5-semialdehyde + Orthophosphate + NADP+ <=> N-Acetyl-L-glutamate 5-phosphate + NADPH + H+ (R03443, EC 1.2.1.38). Catalysed by N-acetyl-gamma-glutamyl-phosphate reductase: argC (O5Y_15155).
Step 4: N-Acetyl-L-glutamate 5-semialdehyde <=> N-Acetylornithine. N-Acetylornithine + 2-Oxoglutarate <=> N-Acetyl-L-glutamate 5-semialdehyde + L-Glutamate (R02283, EC 2.6.1.11). Catalysed by acetylornithine/N-succinyldiaminopimelate aminotransferase: argD.
Step 5: N-Acetylornithine <=> L-Ornithine. N-Acetylornithine + H2O <=> Acetate + L-Ornithine (R00669, EC 3.5.1.16). Catalysed by acetylornithine deacetylase: O5Y_01715. Alternatively: N-Acetylornithine + L-Glutamate <=> L-Ornithine + N-Acetyl-L-glutamate (R02282, EC 2.3.1.35). Catalysed by glutamate N-acetyltransferase / amino-acid N-acetyltransferase: argJ.

Reaction sequence 22:
Step 1: Acetyl-CoA + Oxaloacetate <=> Citrate. Reaction R00351 (gltA, O5Y_21770, O5Y_23860), as in step 1 of reaction sequence 3.
Step 2: Citrate <=> cis-Aconitate. Reaction R01325 (O5Y_14060), as in step 2 of reaction sequence 3.
Step 3: cis-Aconitate <=> Isocitrate. Reaction R01900 (O5Y_14060), as in step 2 of reaction sequence 3.
Step 4: Isocitrate <=> Glyoxylate. Isocitrate <=> Succinate + Glyoxylate (R00479, EC 4.1.3.1). Catalysed by isocitrate/methylisocitrate lyase: O5Y_07490.
Step 5: Acetyl-CoA + Glyoxylate <=> (S)-Malate. (S)-Malate + CoA <=> Acetyl-CoA + H2O + Glyoxylate (R00472, EC 2.3.3.9). Catalysed by malate synthase: O5Y_14805.
Step 6: (S)-Malate <=> Oxaloacetate. Reaction R00342 (O5Y_13405), as in step 10 of reaction sequence 3.

Reaction sequence 23:
Step 1: L-Aspartate <=> 4-Phospho-L-aspartate. Reaction R00480 (O5Y_02025), as in step 1 of reaction sequence 11.
Step 2: 4-Phospho-L-aspartate <=> L-Aspartate 4-semialdehyde. Reaction R02291 (O5Y_02030), as in step 2 of reaction sequence 11.
Step 3: L-Aspartate 4-semialdehyde <=> L-Homoserine. L-Homoserine + NAD+ <=> L-Aspartate 4-semialdehyde + NADH + H+ (R01773, EC 1.1.1.3). Catalysed by homoserine dehydrogenase: O5Y_18195. Alternatively: L-Homoserine + NADP+ <=> L-Aspartate 4-semialdehyde + NADPH + H+ (R01775, EC 1.1.1.3). Catalysed by homoserine dehydrogenase: O5Y_18195.
Step 4: L-Homoserine <=> O-Phospho-L-homoserine. ATP + L-Homoserine <=> ADP + O-Phospho-L-homoserine (R01771, EC 2.7.1.39). Catalysed by homoserine kinase: O5Y_18185.
Step 5: O-Phospho-L-homoserine <=> L-Threonine. O-Phospho-L-homoserine + H2O <=> L-Threonine + Orthophosphate (R01466, EC 4.2.3.1). Catalysed by threonine synthase: O5Y_18190.

Reaction sequence 24 (genes listed for only part of it):
Step 1: Geranylgeranyl diphosphate <=> Prephytoene diphosphate. 2 Geranylgeranyl diphosphate <=> Diphosphate + Prephytoene diphosphate (R02065, EC 2.5.1.32). Catalysed by 15-cis-phytoene synthase: O5Y_16365.
Step 2: Prephytoene diphosphate <=> 15-cis-Phytoene. Prephytoene diphosphate <=> Diphosphate + 15-cis-Phytoene (R04218, EC 2.5.1.32). Catalysed by 15-cis-phytoene synthase: O5Y_16365.
Step 3: 15-cis-Phytoene <=> 15,9'-dicis-Phytofluene. Reaction R09653. No gene is listed for this step.
Step 4: 15,9'-dicis-Phytofluene <=> 9,15,9'-tricis-zeta-Carotene. Reaction R09654. No gene is listed for this step.
Step 5: 9,15,9'-tricis-zeta-Carotene <=> 9,9'-dicis-zeta-Carotene. Reaction R09655. No gene is listed for this step.
Step 6: 9,9'-dicis-zeta-Carotene <=> 7,9,9'-tricis-Neurosporene. Reaction R09656. No gene is listed for this step.
Step 7: 7,9,9'-tricis-Neurosporene <=> 7,9,7',9'-tetracis-Lycopene. Reaction R09658. No gene is listed for this step.
Step 8: 7,9,7',9'-tetracis-Lycopene <=> Lycopene. Reaction R07512. No gene is listed for this step.
Step 9: From the product of step 2: 15-cis-Phytoene <=> all-trans-Phytofluene. 15-cis-Phytoene + Acceptor <=> all-trans-Phytofluene + Reduced acceptor (R09692, EC 1.3.99.28, 1.3.99.29, 1.3.99.31). Catalysed by phytoene desaturase: O5Y_16355.
Step 10: all-trans-Phytofluene <=> all-trans-zeta-Carotene. all-trans-Phytofluene + Acceptor <=> all-trans-zeta-Carotene + Reduced acceptor (R04787, EC 1.3.99.28, 1.3.99.29, 1.3.99.31). Catalysed by phytoene desaturase: O5Y_16355.
Step 11: all-trans-zeta-Carotene <=> all-trans-Neurosporene. all-trans-zeta-Carotene + Reduced acceptor + Oxygen <=> all-trans-Neurosporene + 2 H2O + Acceptor (R04798, EC 1.3.99.26, 1.3.99.28, 1.3.99.31). Catalysed by phytoene desaturase: O5Y_16355.
Step 12: all-trans-Neurosporene <=> Lycopene. all-trans-Neurosporene + Reduced acceptor + Oxygen <=> Lycopene + Acceptor + 2 H2O (R04800, EC 1.3.99.26, 1.3.99.31). Catalysed by phytoene desaturase: O5Y_16355.

Reaction sequence 25:
Step 1: IMP <=> Xanthosine 5'-phosphate. IMP + NAD+ + H2O <=> Xanthosine 5'-phosphate + NADH + H+ (R01130, EC 1.1.1.205). Catalysed by IMP dehydrogenase: O5Y_09250, O5Y_09255.
Step 2: Xanthosine 5'-phosphate <=> GMP. ATP + Xanthosine 5'-phosphate + Ammonia <=> AMP + Diphosphate + GMP (R01230, EC 6.3.5.2). Catalysed by GMP synthase (glutamine-hydrolysing): guaA (O5Y_09275). Alternatively: ATP + Xanthosine 5'-phosphate + L-Glutamine + H2O <=> AMP + Diphosphate + GMP + L-Glutamate (R01231, EC 6.3.5.2). Catalysed by GMP synthase (glutamine-hydrolysing): guaA.
Step 3: GMP <=> GDP. ATP + GMP <=> ADP + GDP (R00332, EC 2.7.4.8). Catalysed by guanylate kinase: gmk (O5Y_13760).
Step 4: GDP <=> GTP. ATP + GDP <=> ADP + GTP (R00330, EC 2.7.4.6). Catalysed by nucleoside-diphosphate kinase: ndk.

Reaction sequence 26:
Step 1: UMP <=> UDP. ATP + UMP <=> ADP + UDP (R00158, EC 2.7.4.22). Catalysed by uridylate kinase: pyrH (O5Y_11645).
Step 2: UDP <=> UTP. ATP + UDP <=> ADP + UTP (R00156, EC 2.7.4.6). Catalysed by nucleoside-diphosphate kinase: ndk.
Step 3: UTP <=> CTP. ATP + UTP + Ammonia <=> ADP + Orthophosphate + CTP (R00571, EC 6.3.4.2). Catalysed by CTP synthase: pyrG (O5Y_15025). Alternatively: ATP + UTP + L-Glutamine + H2O <=> ADP + Orthophosphate + CTP + L-Glutamate (R00573, EC 6.3.4.2). Catalysed by CTP synthase: pyrG.
Step 4: CTP <=> CDP. ATP + CDP <=> ADP + CTP (R00570, EC 2.7.4.6). Catalysed by nucleoside-diphosphate kinase: ndk.

Reaction sequence 27:
Step 1: L-Aspartate <=> 4-Phospho-L-aspartate. Reaction R00480 (O5Y_02025), as in step 1 of reaction sequence 11.
Step 2: 4-Phospho-L-aspartate <=> L-Aspartate 4-semialdehyde. Reaction R02291 (O5Y_02030), as in step 2 of reaction sequence 11.
Step 3: L-Aspartate 4-semialdehyde <=> L-2,4-Diaminobutanoate. L-Glutamate + L-Aspartate 4-semialdehyde <=> 2-Oxoglutarate + L-2,4-Diaminobutanoate (R06977, EC 2.6.1.76). Catalysed by diaminobutyrate-2-oxoglutarate transaminase: O5Y_17475.
Step 4: L-2,4-Diaminobutanoate <=> N(gamma)-Acetyldiaminobutyrate. L-2,4-Diaminobutanoate + Acetyl-CoA <=> N(gamma)-Acetyldiaminobutyrate + CoA (R06978, EC 2.3.1.178). Catalysed by L-2,4-diaminobutyric acid acetyltransferase: O5Y_17470.
Step 5: N(gamma)-Acetyldiaminobutyrate <=> Ectoine. N(gamma)-Acetyldiaminobutyrate <=> H2O + Ectoine (R06979, EC 4.2.1.108). Catalysed by L-ectoine synthase: ectC (O5Y_17480).

Reaction sequence 28:
Step 1: L-Aspartate <=> Iminoaspartate. L-Aspartate + Oxygen <=> Iminoaspartate + Hydrogen peroxide (R00481, EC 1.4.3.16). Catalysed by L-aspartate oxidase: O5Y_15900.
Step 2: Iminoaspartate <=> Quinolinate. Quinolinate + 2 H2O + Orthophosphate <=> Iminoaspartate + Glycerone phosphate (R04292, EC 2.5.1.72). Catalysed by quinolinate synthase: O5Y_15905.
Step 3: Quinolinate <=> Nicotinate D-ribonucleotide. Nicotinate D-ribonucleotide + Diphosphate + CO2 <=> Quinolinate + 5-Phospho-alpha-D-ribose 1-diphosphate (R03348, EC 2.4.2.19). Catalysed by nicotinate-nucleotide pyrophosphorylase (carboxylating): O5Y_15895.
Step 4: Nicotinate D-ribonucleotide <=> Deamino-NAD+. ATP + Nicotinate D-ribonucleotide <=> Diphosphate + Deamino-NAD+ (R03005, EC 2.7.7.18). Catalysed by nicotinate-nucleotide adenylyltransferase: nadD (O5Y_17425).
Step 5: Deamino-NAD+ <=> NAD+. ATP + Deamino-NAD+ + Ammonia <=> AMP + Diphosphate + NAD+ (R00189, EC 6.3.1.5). Catalysed by NAD+ synthase: nadE (O5Y_10965).

Reaction sequence 29:
Step 1: Pantothenate <=> D-4'-Phosphopantothenate. ATP + Pantothenate <=> ADP + D-4'-Phosphopantothenate (R03018, EC 2.7.1.33). Catalysed by type I pantothenate kinase: O5Y_19905; type III pantothenate kinase: O5Y_03070.
Step 2: D-4'-Phosphopantothenate <=> (R)-4'-Phosphopantothenoyl-L-cysteine. CTP + D-4'-Phosphopantothenate + L-Cysteine <=> CMP + Diphosphate + (R)-4'-Phosphopantothenoyl-L-cysteine (R04231, EC 6.3.2.5). Catalysed by phosphopantothenoylcysteine decarboxylase / phosphopantothenate---cysteine ligase: O5Y_13770.
Step 3: (R)-4'-Phosphopantothenoyl-L-cysteine <=> Pantetheine 4'-phosphate. (R)-4'-Phosphopantothenoyl-L-cysteine <=> Pantetheine 4'-phosphate + CO2 (R03269, EC 4.1.1.36). Catalysed by phosphopantothenoylcysteine decarboxylase / phosphopantothenate---cysteine ligase: O5Y_13770.
Step 4: Pantetheine 4'-phosphate <=> Dephospho-CoA. ATP + Pantetheine 4'-phosphate <=> Diphosphate + Dephospho-CoA (R03035, EC 2.7.7.3). Catalysed by pantetheine-phosphate adenylyltransferase: coaD (O5Y_11400).
Step 5: Dephospho-CoA <=> CoA. ATP + Dephospho-CoA <=> ADP + CoA (R00130, EC 2.7.1.24). Catalysed by dephospho-CoA kinase: coaE (O5Y_15285).

Reaction sequence 30:
Step 1: Pimeloyl-[acyl-carrier protein] <=> 8-Amino-7-oxononanoate. Pimeloyl-[acyl-carrier protein] + L-Alanine <=> 8-Amino-7-oxononanoate + Acyl-carrier protein + CO2 (R10124, EC 2.3.1.47). Catalysed by 8-amino-7-oxononanoate synthase: O5Y_05720, O5Y_16020.
Step 2: New starting compound: Pimeloyl-CoA <=> 8-Amino-7-oxononanoate. Pimeloyl-CoA + L-Alanine <=> 8-Amino-7-oxononanoate + CoA + CO2 (R03210, EC 2.3.1.47). Catalysed by 8-amino-7-oxononanoate synthase: O5Y_05720, O5Y_16020.
Step 3: 8-Amino-7-oxononanoate <=> 7,8-Diaminononanoate. S-Adenosyl-L-methionine + 8-Amino-7-oxononanoate <=> S-Adenosyl-4-methylthio-2-oxobutanoate + 7,8-Diaminononanoate (R03231, EC 2.6.1.62). Catalysed by adenosylmethionine---8-amino-7-oxononanoate aminotransferase: O5Y_16025.
Step 4: 7,8-Diaminononanoate <=> Dethiobiotin. ATP + 7,8-Diaminononanoate + CO2 <=> ADP + Orthophosphate + Dethiobiotin (R03182, EC 6.3.3.3). Catalysed by dethiobiotin synthetase: bioD (O5Y_16015).
Step 5: Dethiobiotin <=> Biotin. Dethiobiotin + Sulfur donor + 2 S-Adenosyl-L-methionine + 2 e- + 2 H+ <=> Biotin + 2 L-Methionine + 2 5'-Deoxyadenosine (R01078, EC 2.8.1.6). Catalysed by biotin synthase: O5Y_15940.

Reaction sequence 31:
Step 1: Sulfate <=> Adenylyl sulfate. ATP + Sulfate <=> Diphosphate + Adenylyl sulfate (R00529, EC 2.7.7.4). Catalysed by bifunctional enzyme CysN/CysC: O5Y_00635, O5Y_07900, O5Y_18270; sulfate adenylyltransferase subunit 1: O5Y_17290; sulfate adenylyltransferase subunit 2: O5Y_00640, O5Y_07895, O5Y_17285, O5Y_18275.
Step 2: Adenylyl sulfate <=> 3'-Phosphoadenylyl sulfate. ATP + Adenylyl sulfate <=> ADP + 3'-Phosphoadenylyl sulfate (R00509, EC 2.7.1.25). Catalysed by bifunctional enzyme CysN/CysC: O5Y_00635, O5Y_07900, O5Y_18270.
Step 3: 3'-Phosphoadenylyl sulfate <=> Sulfite. Thioredoxin + 3'-Phosphoadenylyl sulfate <=> Thioredoxin disulfide + Sulfite + Adenosine 3',5'-bisphosphate (R02021, EC 1.8.4.8). Catalysed by phosphoadenosine phosphosulfate reductase: O5Y_17280.
Step 4: Sulfite <=> Hydrogen sulfide. Hydrogen sulfide + 3 NADP+ + 3 H2O <=> Sulfite + 3 NADPH + 3 H+ (R00858, EC 1.8.1.2). Catalysed by sulfite reductase (NADPH) flavoprotein alpha-component: O5Y_09570, O5Y_27085. Alternatively: Hydrogen sulfide + 6 Oxidized ferredoxin + 3 H2O <=> Sulfite + 6 Reduced ferredoxin + 6 H+ (R00859, EC 1.8.7.1). Catalysed by sulfite reductase (ferredoxin): O5Y_17275.

Reaction sequence 32:
Step 1: Acetyl-CoA <=> Malonyl-CoA. Reaction R00742 (O5Y_10460, O5Y_05705, O5Y_10125, O5Y_16900), as in step 1 of reaction sequence 4.
Step 2: Malonyl-CoA <=> Malonyl-[acyl-carrier protein]. Reaction R01626 (O5Y_16885, O5Y_17935), as in step 2 of reaction sequence 4.
Step 3: From the substrate of step 1: Acetyl-CoA <=> Acetyl-[acyl-carrier protein]. Acetyl-CoA + Acyl-carrier protein <=> CoA + Acetyl-[acyl-carrier protein] (R01624, EC 2.3.1.-). Catalysed by fatty acid synthase, bacteria type: O5Y_17935.
Step 4: Acetyl-[acyl-carrier protein] + Malonyl-[acyl-carrier protein] <=> Acetoacetyl-[acp]. Reaction R04355 (O5Y_17935), as in step 1 of reaction sequence 1.
- Alternative to steps 3-4: Acetyl-CoA + Malonyl-[acyl-carrier protein] <=> Acetoacetyl-[acp]. Acetyl-CoA + Malonyl-[acyl-carrier protein] <=> Acetoacetyl-[acp] + CoA + CO2 (R10707, EC 2.3.1.180). Catalysed by 3-oxoacyl-[acyl-carrier-protein] synthase III: O5Y_25895.

Reaction sequence 33:
Step 1: Decaprenol phosphate + UDP-N-acetyl-D-glucosamine <=> GlcNAc-pyrophosphoryldecaprenol. UDP-N-acetyl-D-glucosamine + Decaprenol phosphate <=> UMP + GlcNAc-pyrophosphoryldecaprenol (R12075, EC 2.7.8.35). Catalysed by UDP-GlcNAc:undecaprenyl-phosphate/decaprenyl-phosphate GlcNAc-1-phosphate transferase: O5Y_18150.
Step 2: GlcNAc-pyrophosphoryldecaprenol + dTDP-L-rhamnose <=> Rhamnosyl-N-acetyl-glucosaminyl-decaprenyl diphosphate. dTDP-L-rhamnose + GlcNAc-pyrophosphoryldecaprenol <=> dTDP + Rhamnosyl-N-acetyl-glucosaminyl-decaprenyl diphosphate (R12077, EC 2.4.1.289). Catalysed by N-acetylglucosaminyl-diphospho-decaprenol L-rhamnosyltransferase: O5Y_10260.
Step 3: Rhamnosyl-N-acetyl-glucosaminyl-decaprenyl diphosphate + UDP-alpha-D-galactofuranose <=> Glycolipid 3. UDP-alpha-D-galactofuranose + Rhamnosyl-N-acetyl-glucosaminyl-decaprenyl diphosphate <=> UDP + Glycolipid 3 (R12078, EC 2.4.1.287). Catalysed by rhamnopyranosyl-N-acetylglucosaminyl-diphospho-decaprenol beta-1,3/1,4-galactofuranosyltransferase: O5Y_01275.
Step 4: Glycolipid 3 <=> Glycolipid 4. UDP-alpha-D-galactofuranose + Glycolipid 3 <=> UDP + Glycolipid 4 (R12079, EC 2.4.1.287). Catalysed by rhamnopyranosyl-N-acetylglucosaminyl-diphospho-decaprenol beta-1,3/1,4-galactofuranosyltransferase: O5Y_01275.
Step 5: Glycolipid 4 <=> Glycolipid 5. UDP-alpha-D-galactofuranose + Glycolipid 4 <=> UDP + Glycolipid 5 (R12080, EC 2.4.1.288). Catalysed by galactofuranosylgalactofuranosylrhamnosyl-N-acetylglucosaminyl-diphospho-decaprenol beta-1,5/1,6-galactofuranosyltransferase: O5Y_01065, O5Y_01260.

Reaction sequence 34:
Step 1: D-Fructose 6-phosphate <=> D-Mannose 6-phosphate. D-Mannose 6-phosphate <=> D-Fructose 6-phosphate (R00772, EC 5.3.1.8). Catalysed by mannose-6-phosphate isomerase: O5Y_10315.
Step 2: D-Mannose 6-phosphate <=> D-Mannose 1-phosphate (R01818, EC 5.4.2.8). Catalysed by phosphomannomutase: O5Y_09880, manB (O5Y_10305).
Step 3: D-Mannose 1-phosphate <=> GDP-mannose. GTP + D-Mannose 1-phosphate <=> Diphosphate + GDP-mannose (R00885, EC 2.7.7.13). Catalysed by mannose-1-phosphate guanylyltransferase: O5Y_10265.
Step 4: GDP-mannose <=> GDP-4-dehydro-6-deoxy-D-mannose. GDP-mannose <=> GDP-4-dehydro-6-deoxy-D-mannose + H2O (R00888, EC 4.2.1.47). Catalysed by GDPmannose 4,6-dehydratase: O5Y_06155, O5Y_06215.
Step 5: GDP-4-dehydro-6-deoxy-D-mannose <=> GDP-4-amino-4,6-dideoxy-alpha-D-mannose. GDP-4-amino-4,6-dideoxy-alpha-D-mannose + 2-Oxoglutarate <=> GDP-4-dehydro-6-deoxy-D-mannose + L-Glutamate (R10460, EC 2.6.1.102). Catalysed by perosamine synthetase: O5Y_01240.

Reaction sequence 35:
Step 1: L-Glutamate <=> 4-Aminobutanoate. L-Glutamate <=> 4-Aminobutanoate + CO2 (R00261, EC 4.1.1.15). Catalysed by glutamate decarboxylase: O5Y_16195.
Step 2: 4-Aminobutanoate <=> Succinate semialdehyde. 4-Aminobutanoate + 2-Oxoglutarate <=> Succinate semialdehyde + L-Glutamate (R01648, EC 2.6.1.19). Catalysed by 4-aminobutyrate aminotransferase / (S)-3-amino-2-methylpropionate transaminase / 5-aminovalerate transaminase: O5Y_02780, O5Y_26530.
Step 3: Succinate semialdehyde <=> Succinate. Succinate semialdehyde + NAD+ + H2O <=> Succinate + NADH + H+ (R00713, EC 1.2.1.16). Catalysed by succinate-semialdehyde dehydrogenase / glutarate-semialdehyde dehydrogenase: gabD2 (O5Y_00470), O5Y_02785, O5Y_20825, O5Y_24730. Alternatively: Succinate semialdehyde + NADP+ + H2O <=> Succinate + NADPH + H+ (R00714, EC 1.2.1.16, 1.2.1.79). Catalysed by succinate-semialdehyde dehydrogenase / glutarate-semialdehyde dehydrogenase: gabD2, O5Y_02785, O5Y_20825, O5Y_24730.

Reaction sequence 36:
Step 1: L-Methionine <=> S-Adenosyl-L-methionine. Orthophosphate + Diphosphate + S-Adenosyl-L-methionine <=> ATP + L-Methionine + H2O (R00177, EC 2.5.1.6). Catalysed by S-adenosylmethionine synthetase: O5Y_13775.
Step 2: S-Adenosyl-L-methionine <=> S-Adenosyl-L-homocysteine. S-Adenosyl-L-methionine + DNA cytosine <=> S-Adenosyl-L-homocysteine + 5-Methylcytosine in DNA (R04858, EC 2.1.1.37). Catalysed by DNA (cytosine-5)-methyltransferase 1: O5Y_01570, O5Y_18325.
Step 3: S-Adenosyl-L-homocysteine <=> L-Homocysteine. S-Adenosyl-L-homocysteine + H2O <=> Adenosine + L-Homocysteine (R00192, EC 3.13.2.1). Catalysed by adenosylhomocysteinase: O5Y_10350.
Step 4: L-Serine + L-Homocysteine <=> L-Cystathionine. L-Serine + L-Homocysteine <=> L-Cystathionine + H2O (R01290, EC 4.2.1.22). Catalysed by cystathionine beta-synthase: O5Y_19970.

Reaction sequence 37:
Step 1: IMP <=> N6-(1,2-Dicarboxyethyl)-AMP. GTP + IMP + L-Aspartate <=> GDP + Orthophosphate + N6-(1,2-Dicarboxyethyl)-AMP (R01135, EC 6.3.4.4). Catalysed by adenylosuccinate synthase: O5Y_06740, O5Y_23980.
Step 2: N6-(1,2-Dicarboxyethyl)-AMP <=> AMP. N6-(1,2-Dicarboxyethyl)-AMP <=> Fumarate + AMP (R01083, EC 4.3.2.2). Catalysed by adenylosuccinate lyase: O5Y_04625.
Step 3: AMP <=> ADP. ATP + AMP <=> 2 ADP (R00127, EC 2.7.4.3). Catalysed by adenylate kinase: adk (O5Y_09005).
Step 4: ADP <=> ATP. ATP + NDP <=> ADP + Nucleoside triphosphate (R00331, EC 2.7.4.6). Catalysed by nucleoside-diphosphate kinase: ndk.

Reaction sequence 38 (genes listed for only part of it):
Step 1: L-Histidine <=> Urocanate. L-Histidine <=> Urocanate + Ammonia (R01168, EC 4.3.1.3). Catalysed by histidine ammonia-lyase: O5Y_24315.
Step 2: Urocanate <=> 4-Imidazolone-5-propanoate. 4-Imidazolone-5-propanoate <=> Urocanate + H2O (R02914, EC 4.2.1.49). Catalysed by urocanate hydratase: O5Y_24335.
Step 3: 4-Imidazolone-5-propanoate <=> N-Formimino-L-glutamate. 4-Imidazolone-5-propanoate + H2O <=> N-Formimino-L-glutamate (R02288, EC 3.5.2.7). Catalysed by imidazolonepropionase: O5Y_24340.
Step 4: N-Formimino-L-glutamate <=> N-Formyl-L-glutamate. Reaction R02286. No gene is listed for this step.
Step 5: N-Formyl-L-glutamate <=> L-Glutamate. Reaction R00525. No gene is listed for this step.
- Alternative to steps 4-5: N-Formimino-L-glutamate <=> L-Glutamate. N-Formimino-L-glutamate + H2O <=> L-Glutamate + Formamide (R02285, EC 3.5.3.8). Catalysed by formiminoglutamase: O5Y_24345.

Reaction sequence 39:
Step 1: alpha-D-Glucose <=> alpha-D-Glucose 6-phosphate. Reaction R01786 (O5Y_04235, O5Y_05000, O5Y_16405), as in step 1 of reaction sequence 9. Alternatively: Reaction R02189 (O5Y_12965), as in step 1 of reaction sequence 9.
Step 2: alpha-D-Glucose 6-phosphate <=> D-Glucose 1-phosphate. D-Glucose 1-phosphate <=> alpha-D-Glucose 6-phosphate (R00959, EC 5.4.2.2). Catalysed by phosphoglucomutase: O5Y_10880.
Step 3: D-Glucose 1-phosphate <=> UDP-glucose. UTP + D-Glucose 1-phosphate <=> Diphosphate + UDP-glucose (R00289, EC 2.7.7.9). Catalysed by UTP--glucose-1-phosphate uridylyltransferase: O5Y_06095, O5Y_20600.

Reaction sequence 40:
Step 1: Glycine + Lipoylprotein <=> [Protein]-S8-aminomethyldihydrolipoyllysine + CO2 (R03425, EC 1.4.4.2). Catalysed by glycine cleavage system P protein (glycine dehydrogenase): O5Y_14820.
Step 2: [Protein]-S8-aminomethyldihydrolipoyllysine + Tetrahydrofolate <=> Dihydrolipoylprotein + 5,10-Methylenetetrahydrofolate + Ammonia (R04125, EC 2.1.2.10). Catalysed by glycine cleavage system T protein (aminomethyltransferase): gcvT (O5Y_16575).
Step 3: Dihydrolipoylprotein <=> Lipoylprotein. Dihydrolipoylprotein + NAD+ <=> Lipoylprotein + NADH + H+ (R03815, EC 1.8.1.4). Catalysed by dihydrolipoyl dehydrogenase: O5Y_07310, O5Y_21660, O5Y_28675.
Step 4: From the substrate of step 2: Glycine + Tetrahydrofolate <=> Ammonia + 5,10-Methylenetetrahydrofolate. Glycine + Tetrahydrofolate + NAD+ <=> 5,10-Methylenetetrahydrofolate + Ammonia + CO2 + NADH + H+ (R01221, EC 1.4.1.27). Catalysed by glycine cleavage system P protein (glycine dehydrogenase): O5Y_14820; dihydrolipoyl dehydrogenase: O5Y_07310, O5Y_21660, O5Y_28675; glycine cleavage system T protein (aminomethyltransferase): gcvT; glycine cleavage system H protein: O5Y_14845.

Reaction sequence 41:
Step 1: D-Galactose <=> alpha-D-Galactose (R10619, EC 5.1.3.3). Catalysed by aldose 1-epimerase: O5Y_21755.
Step 2: alpha-D-Galactose <=> alpha-D-Galactose 1-phosphate. ATP + alpha-D-Galactose <=> ADP + alpha-D-Galactose 1-phosphate (R01092, EC 2.7.1.6). Catalysed by galactokinase: O5Y_26415.
Step 3: alpha-D-Galactose 1-phosphate + UDP-glucose <=> UDP-alpha-D-galactose + D-Glucose 1-phosphate. UDP-glucose + alpha-D-Galactose 1-phosphate <=> D-Glucose 1-phosphate + UDP-alpha-D-galactose (R00955, EC 2.7.7.12). Catalysed by UDPglucose--hexose-1-phosphate uridylyltransferase: O5Y_26410.
Step 4: UDP-alpha-D-galactose <=> UDP-glucose. UDP-glucose <=> UDP-alpha-D-galactose (R00291, EC 5.1.3.2). Catalysed by UDP-glucose 4-epimerase: O5Y_07810, O5Y_12885, O5Y_14305, O5Y_15165.

Reaction sequence 42:
Step 1: Catechol <=> cis,cis-Muconate. Catechol + Oxygen <=> cis,cis-Muconate (R00817, EC 1.13.11.1). Catalysed by catechol 1,2-dioxygenase: O5Y_25770.
Step 2: cis,cis-Muconate <=> (S)-5-Oxo-2,5-dihydrofuran-2-acetate (R06989, EC 5.5.1.1). Catalysed by muconate cycloisomerase: O5Y_25765.
Step 3: (S)-5-Oxo-2,5-dihydrofuran-2-acetate <=> 2-Oxo-2,3-dihydrofuran-5-acetate (R06990, EC 5.3.3.4). Catalysed by muconolactone D-isomerase: O5Y_25760.
Step 4: 2-Oxo-2,3-dihydrofuran-5-acetate <=> 3-Oxoadipate. 2-Oxo-2,3-dihydrofuran-5-acetate + H2O <=> 3-Oxoadipate (R02991, EC 3.1.1.24). Catalysed by 3-oxoadipate enol-lactonase / 4-carboxymuconolactone decarboxylase: O5Y_25115.

Reaction sequence 43:
Step 1: 3-Methyl-2-oxobutanoic acid + Acetyl-CoA <=> alpha-Isopropylmalate. alpha-Isopropylmalate + CoA <=> Acetyl-CoA + 3-Methyl-2-oxobutanoic acid + H2O (R01213, EC 2.3.3.13). Catalysed by 2-isopropylmalate synthase: O5Y_02010, O5Y_04835.
Step 2: alpha-Isopropylmalate => (2R,3S)-3-Isopropylmalate. alpha-Isopropylmalate <=> 2-Isopropylmaleate + H2O (R03968, EC 4.2.1.33). Catalysed by 3-isopropylmalate/(R)-2-methylmalate dehydratase large subunit: O5Y_11305; 3-isopropylmalate/(R)-2-methylmalate dehydratase small subunit: leuD (O5Y_11310). Then: (2R,3S)-3-Isopropylmalate <=> 2-Isopropylmaleate + H2O (R04001, EC 4.2.1.33). Catalysed by 3-isopropylmalate/(R)-2-methylmalate dehydratase large subunit: O5Y_11305; 3-isopropylmalate/(R)-2-methylmalate dehydratase small subunit: leuD.

Name of this pathway: Metabolic pathways - Rhodococcus erythropolis CCM2595
KEGG pathway rey01100
